One subsystem of 1163739.3 (emmamglass/PATHGENN), a genome-scale metabolic model of Helicobacter pylori Shi417: 4 reactions and 4 genes.
The model file names no subsystems; reactions are grouped by the subsystem or pathway that their identifiers have in BiGG, VMH, KEGG or MetaCyc, so a group may be only a fragment of its pathway.
Identifiers like dau:Daud_2046 are KEGG genes, often of other species, which seem to stand in for this genome's matching genes.

- 5'-Deoxy-5-fluorocytidine + H2O + H+ <=> Doxifluridine + NH3 in the cytosol. 5'-deoxy-5-fluorocytidine aminohydrolase (EC 3.5.4.5), encoded by dau:Daud_2046.
- 6-Thioinosine 5'-monophosphate + H2O + NAD <=> 6-Thioxanthine 5'-monophosphate + NADH + H+ in the cytosol. 6-thioinosine 5'-monophosphate:NAD+ oxidoreductase (EC 1.1.1.205), encoded by hhr:HPSH417_04015.
- H2O + ATP + L-Glutamine + 6-Thioxanthine 5'-monophosphate <=> 6-Thioguanosine monophosphate + PPi + AMP + L-Glutamate + 3 H+ in the cytosol. 6-Thioxanthine 5'-Monophosphate:L-Glutamine Amido-Ligase (Amp-Forming) (EC 6.3.5.2), encoded by hhr:HPSH417_04915.
- 2-Fluoro-3-ureidopropionic acid + H2O + 2 H+ => alpha-Fluoro-beta-alanine + CO2 + NH3 in the cytosol. alpha-fluoro-beta-ureidopropionic acid amidohydrolase (EC 3.5.1.6), encoded by sulc:CVO_06135.

Subsystem: Drug metabolism - other enzymes